One subsystem of 0_base (AuReMe/MeneVal), a genome-scale metabolic model of an organism or community that the file does not name: 10 reactions and 31 genes.
The model file names no subsystems; reactions are grouped by the subsystem or pathway that their identifiers have in BiGG, VMH, KEGG or MetaCyc, so a group may be only a fragment of its pathway.

1. Formate hydrogenlyase
   formate + H+ -> CO2 + H2  (cytosol)
   Genes: (c3282) or (c3284) or (c3283) or (c3281) or (c3279) or (c3280)

2. Fumarate hydratase class II
   (S)-malate <-> H2O + fumarate  (cytosol)
   Genes: (c2003) or (c2004) or (c5127)

3. Fumarate reductase 13 kDa hydrophobic protein
   a menaquinol + fumarate <-> a menaquinone + succinate  (cytosol)
   Genes: (c5241) or (c5239) or (c5240) or (c5242)

4. NAD-dependent malic enzyme
   NAD+ + (S)-malate <-> NADH + oxaloacetate + H+  (cytosol)
   Genes: (c2751) or (c0885) or (c4396) or (c1912) or (c3991)

5. Citrate synthase
   acetyl-CoA + H2O + oxaloacetate -> CoA + H+ + citrate  (cytosol)
   Genes: (c0452) or (c0796) or (c0797)

6. Aconitate hydratase 2
   citrate <-> H2O + cis-aconitate  (cytosol)
   Genes: (c0848) or (c1745) or (c0147)

7. cis-aconitate hydratase
   H2O + cis-aconitate <-> D-threo-isocitrate  (cytosol)
   Genes: (c0848) or (c1745) or (c0147)

8. Isocitrate dehydrogenase (NADP)
   D-threo-isocitrate + NADP+ <-> 2-oxoglutarate + CO2 + NADPH  (cytosol)
   Genes: c1517

9. Phosphoenolpyruvate carboxylase
   phosphoenolpyruvate + hydrogencarbonate -> phosphate + oxaloacetate  (cytosol)
   Genes: c4915

10. Putative conserved protein
   formate + acetyl-CoA <-> CoA + pyruvate  (cytosol)
   Genes: (c3103) or (c0908) or (c3872) or (c4537) or (c4537 and c4910) or (c4910)

Genes: c0848, c1745, c0147, c0452, c0796, c0797, c3282, c3284, c3283, c3281, c3279, c3280, c2003, c2004, c5127, c1517, c2751, c0885, c4396, c1912, c3991, c4915, c3103, c0908, c3872, c4537, c4910, c5241, c5239, c5240, c5242

Subsystem: mixed acid fermentation